One subsystem of blankName (QuantitativeBiology/ai-hackathon-humangem), a genome-scale metabolic model of Homo sapiens: 60 reactions and 31 genes.

1. acetyl-CoA:acetoacetyl-CoA C-acetyltransferase (thioester-hydrolysing, carboxymethyl-forming), EC 2.3.3.10
   acetoacetyl-CoA + acetyl-CoA + H2O -> CoA + H+ + HMG-CoA  (cytosol)
   Genes: HMGCS1
   Evidence: PMID 7913309, 11087424, 11108725, 1358203, 7893153
   Rhea 10188; KEGG R01978; MetaNetX MNXR100660, MNXR107257

2. ATP:(R)-5-diphosphomevalonate carboxy-lyase (adding ATP, EC 4.1.1.33
   (R)-5-diphosphomevalonate + ATP -> ADP + CO2 + isopentenyl-pPP + Pi  (cytosol)
   Genes: MVD
   Evidence: PMID 8626466, 11108725, 12121718, 12520181, 12736493, 12913254, 14972328, 15467276, 17180682, 8626466, 9375384
   Rhea 23732; KEGG R01121; MetaNetX MNXR124221, MNXR97776

3. Dimethylallyl-diphosphate:isopentenyl-diphosphate dimethylallyltranstransferase, EC 2.5.1.1, 2.5.1.10, 2.5.1.29
   dimethylallyl-PP + isopentenyl-pPP -> geranyl-PP + PPi  (cytosol)
   Genes: GGPS1 or FDPS
   Evidence: PMID 10026212, 9741684, 16684881, 11108725, 12121718, 17180682, 7295734, 8119922, 8188698
   Rhea 22408; KEGG R01658; MetaNetX MNXR97512

4. Geranyl-diphosphate:isopentenyl-diphosphate geranyltrans-transferase, EC 2.5.1.1, 2.5.1.10, 2.5.1.29
   geranyl-PP + isopentenyl-pPP -> farnesyl-PP + PPi  (cytosol)
   Genes: GGPS1 or FDPS
   Evidence: PMID 10026212, 9741684, 16684881, 11108725, 12121718, 17180682, 7295734, 8119922, 8188698
   Rhea 19361; KEGG R02003; MetaNetX MNXR99634

5. Farnesyltranstransferase, EC 2.5.1.29
   farnesyl-PP + isopentenyl-pPP -> PPi + 2-Trans,6-Trans,10-Trans-Geranylgeranyl Diphosphate  (cytosol)
   Genes: GGPS1
   Evidence: PMID 17477828, 17477829
   MetaNetX MNXR99650

6. MAR01531, EC 1.14.13.15
   H+ + NADH + O2 + provitamin D3 -> 27alpha-hydroxy-7-dehydrocholesterol + H2O + NAD+  (cytosol)
   Genes: CYP27A1
   Evidence: PMID 11254748, 12581873
   MetaNetX MNXR103635

7. MAR01570, EC 1.3.1.72
   H+ + NADPH + zymosterol -> cholestenol + NADP+  (cytosol)
   Genes: DHCR24
   Evidence: PMID 12162789, 9291139, 9638657
   Rhea 36399; KEGG R07498; MetaNetX MNXR105284

8. (S)-3-hydroxy-3-methylglutaryl-CoA acetoacetate-lyase (acetyl-CoA-forming), EC 4.1.3.4
   HMG-CoA -> acetoacetate + acetyl-CoA  (mitochondria)
   Genes: HMGCL or HMGCLL1
   Evidence: PMID 8440722, 164460, 8440722
   Rhea 24404; KEGG R01360; MetaNetX MNXR100662, MNXR106950

9. Acetoacetate:CoA ligase (AMP-forming), EC 6.2.1.16
   acetoacetate + ATP + CoA -> acetoacetyl-CoA + AMP + PPi  (mitochondria)
   Genes: AACS
   Evidence: PMID 4073493
   Rhea 16118, 16117; KEGG R01357; MetaNetX MNXR95136

10. acetyl-CoA:acetyl-CoA C-acetyltransferase, EC 2.3.1.9
   acetoacetyl-CoA + CoA <-> 2 acetyl-CoA  (peroxisome)
   Genes: ACAT2
   Evidence: PMID 10064897, 10806397, 1121274, 11330060, 15733928, 1679347, 16927236, 17236799, 1735445, 1979337, 3194209, 6131897, 6378901, 7911016, 8241273
   Rhea 21039, 21036; KEGG R00238; MetaNetX MNXR95194

11. (R)-Mevalonate:NADP+ oxidoreductase (CoA acylating), EC 1.1.1.34
   2 H+ + HMG-CoA + 2 NADPH -> (R)-mevalonate + CoA + 2 NADP+  (peroxisome)
   Genes: HMGCR
   Evidence: PMID 10698924, 11108725, 12454262, 3745272, 3883347
   Rhea 15989; KEGG R02082; MetaNetX MNXR107304

12. Mevalonate Kinase (ATP), EC 2.7.1.36
   (R)-mevalonate + ATP -> ADP + H+ + (R)-5-phosphomevalonate  (peroxisome)
   Genes: MVK
   Evidence: PMID 11111079
   Rhea 17066, 17065; MetaNetX MNXR101495

13. Phosphomevalonate Kinase, EC 2.7.4.2
   ATP + (R)-5-phosphomevalonate -> ADP + (R)-5-diphosphomevalonate  (peroxisome)
   Genes: PMVK
   Evidence: PMID 11111079
   Rhea 16342, 16341; MetaNetX MNXR103043

14. Diphosphomevalonate Decarboxylase, EC 4.1.1.33
   ATP + (R)-5-diphosphomevalonate -> ADP + CO2 + isopentenyl-pPP + Pi  (peroxisome)
   Genes: MVD
   Evidence: PMID 8188698
   MetaNetX MNXR97776

15. Dimethylallyltranstransferase, EC 2.5.1.1
   isopentenyl-pPP + dimethylallyl-PP -> PPi + geranyl-PP  (peroxisome)
   Genes: FDPS
   Evidence: PMID 8188698
   MetaNetX MNXR97512

16. Geranyltranstransferase, EC 2.5.1.10
   isopentenyl-pPP + geranyl-PP -> PPi + farnesyl-PP  (peroxisome)
   Genes: FDPS
   Evidence: PMID 8188698
   MetaNetX MNXR99634

17. Isopentenyl-Diphosphate D-Isomerase, EC 5.3.3.2
   isopentenyl-pPP <-> dimethylallyl-PP  (peroxisome)
   Genes: IDI1 or IDI2
   Evidence: PMID 11111079
   MetaNetX MNXR100796

18. Hydroxymethylglutaryl Coenzyme A Reductase (Ir), EC 1.1.1.88
   2 H+ + 2 NADPH + HMG-CoA -> CoA + 2 NADP+ + (R)-mevalonate  (endoplasmic reticulum)
   Genes: HMGCR
   Evidence: PMID 2991281
   MetaNetX MNXR100659

19. Hydroxymethylglutaryl Coenzyme A Lyase, EC 4.1.3.4
   HMG-CoA -> acetyl-CoA + acetoacetate  (peroxisome)
   Genes: HMGCL
   Evidence: PMID 11111079
   MetaNetX MNXR100662

20. Cytochrome P450 Lanosterol 14-Alpha-Demethylase (NADP), EC 1.14.14.1
   2 H+ + lanosterol + 3 NADPH + 3 O2 -> 4,4-dimethyl-5alpha-cholesta-8,14,24-trien-3beta-ol + formate + 4 H2O + 3 NADP+  (cytosol)
   Genes: CYP4F8
   Evidence: PMID 10405341
   MetaNetX MNXR101115

21. Lathosterol Oxidase, EC 1.3.3.2
   H+ + NADPH + O2 + lathosterol -> 2 H2O + NADP+ + provitamin D3  (endoplasmic reticulum)
   Genes: SC5D or CYP7A1
   Evidence: PMID 10344195
   MetaNetX MNXR101245

22. 7-Dehydrocholesterol Reductase, EC 1.3.1.21
   H+ + NADPH + provitamin D3 -> cholesterol + NADP+  (endoplasmic reticulum)
   Genes: DHCR7
   Evidence: PMID 15670717
   MetaNetX MNXR97384

23. Cholesterol Monooxygenase
   cholesterol + H+ + NADPH + O2 <-> H2O + NADP+ + 20-hydroxycholesterol  (mitochondria)
   Evidence: PMID 1525048
   MetaNetX MNXR102300

24. Squalene Synthase, EC 2.5.1.21
   H+ + NADPH + 2 farnesyl-PP -> NADP+ + 2 PPi + squalene  (endoplasmic reticulum)
   Genes: FDFT1
   Evidence: PMID 1318747
   MetaNetX MNXR104529

25. Squalene Epoxidase, Endoplasmic Reticular (NADP), EC 1.14.99.7
   H+ + NADPH + O2 + squalene -> H2O + NADP+ + squalene 2,3-oxide  (endoplasmic reticulum)
   Genes: SQLE
   Evidence: PMID 1964954
   MetaNetX MNXR104447

26. Lanosterol Synthase, EC 5.4.99.7
   squalene 2,3-oxide -> lanosterol  (endoplasmic reticulum)
   Genes: LSS
   Evidence: PMID 17925399, 17925400, 18830876, 18830877
   MetaNetX MNXR101117

27. Lanosterol, NADPH:Oxygen Oxidoreductase (14-Methyl Cleaving), EC 1.14.13.70
   2 H+ + 3 NADPH + 3 O2 + lanosterol -> formate + 4 H2O + 3 NADP+ + 4,4-dimethyl-5alpha-cholesta-8,14,24-trien-3beta-ol  (endoplasmic reticulum)
   Genes: CYP51A1
   Evidence: PMID 11969204, 7946524
   MetaNetX MNXR101115

28. C-14 Sterol Reductase, EC 1.3.1.70
   H+ + NADPH + 4,4-dimethyl-5alpha-cholesta-8,14,24-trien-3beta-ol -> NADP+ + 14-demethyllanosterol  (endoplasmic reticulum)
   Genes: TM7SF2
   Evidence: PMID 11969204, 16784888, 7946524
   MetaNetX MNXR96383

29. C-4 Sterol Methyl Oxidase (4, 4-Dimethylzymosterol), EC 4.2.1.17
   3 H+ + 3 NADPH + 3 O2 + 14-demethyllanosterol -> 4 H2O + 3 NADP+ + 4alpha-carboxy-4beta-methyl-5alpha-cholesta-8,24-dien-3beta-ol  (endoplasmic reticulum)
   Genes: MSMO1
   MetaNetX MNXR94990

30. C-3 Sterol Dehydrogenase (4-Methylzymosterol)
   NADP+ + 4alpha-carboxy-4beta-methyl-5alpha-cholesta-8,24-dien-3beta-ol -> CO2 + H+ + NADPH + 3-keto-4-methylzymosterol  (endoplasmic reticulum)
   Genes: NSDHL
   Evidence: PMID 10710235, 14506130
   MetaNetX MNXR95038

31. C-4 Methyl Sterol Oxidase
   NADP+ + O2 + 3-keto-4-methylzymosterol -> CO2 + H+ + NADPH + Zymosterol Intermediate 2  (endoplasmic reticulum)
   Genes: NSDHL
   MetaNetX MNXR96419

32. C-3 Sterol Keto Reductase (Zymosterol), EC 4.2.1.17
   H+ + NADPH + Zymosterol Intermediate 2 -> NADP+ + zymosterol  (endoplasmic reticulum)
   Genes: HSD17B4
   Evidence: PMID 12829805
   MetaNetX MNXR96413

33. 3-Beta-Hydroxysteroid-Delta (8), Delta (7)-Isomerase, EC 5.3.3.5
   zymosterol -> 5alpha-cholesta-7,24-dien-3beta-ol  (endoplasmic reticulum)
   Genes: EBP
   Evidence: PMID 10391219
   MetaNetX MNXR96689

34. Lathosterol Oxidase, EC 1.3.3.2
   H+ + NADPH + O2 + 5alpha-cholesta-7,24-dien-3beta-ol -> 2 H2O + NADP+ + 7-dehydrodesmosterol  (endoplasmic reticulum)
   Genes: SC5D
   Evidence: PMID 10344195
   MetaNetX MNXR101244

35. 7-Dehydrocholesterol Reductase, EC 1.3.1.21
   H+ + NADPH + 7-dehydrodesmosterol -> NADP+ + desmosterol  (endoplasmic reticulum)
   Genes: DHCR7
   Evidence: PMID 9465114
   MetaNetX MNXR97383

36. 24-Dehydrocholesterol Reductase [Precursor], EC 2.3.1.42
   FADH2 + desmosterol -> cholesterol + FAD  (endoplasmic reticulum)
   Genes: DHCR24
   Evidence: PMID 17984220, 19520779, 19520780
   MetaNetX MNXR97382

37. Desmosterol Reductase
   H+ + NADPH + desmosterol -> cholesterol + NADP+  (endoplasmic reticulum)
   Genes: DHCR24
   Evidence: PMID 17015489, 18216769, 6833883, 11229876

38. Lanosterol D24-Reductase, EC 1.3.1.72
   NADP+ + lathosterol <-> H+ + NADPH + 5alpha-cholesta-7,24-dien-3beta-ol  (endoplasmic reticulum)
   Genes: DHCR24
   Evidence: PMID 7946524
   MetaNetX MNXR96690

39. Delta24-Sterol Reductase, EC 1.3.1.72
   H+ + NADPH + zymosterol <-> NADP+ + cholestenol  (endoplasmic reticulum)
   Genes: DHCR24
   Evidence: PMID 12162789, 9291139, 9638657
   MetaNetX MNXR105284

40. 5Alpha-Cholest-7-En-3Beta-Ol Delta7-Delta8-Isomerase, EC 5.3.3.5
   lathosterol <-> cholestenol  (endoplasmic reticulum)
   Genes: EBP
   Evidence: PMID 10391219, 12133002, 4475632, 5810070
   MetaNetX MNXR96687

41. C-4 Methyl Sterol Oxidase
   NAD+ + O2 + 3-keto-4-methylzymosterol -> CO2 + H+ + NADH + Zymosterol Intermediate 2  (endoplasmic reticulum)
   Genes: MSMO1 or NSDHL
   MetaNetX MNXR96420

42. Hydroxysteroid (17-Beta) Dehydrogenase 7, EC 1.1.1.270
   3 H+ + NADP+ + 3-keto-4-methylzymosterol <-> NADPH + 4alpha-methylzymosterol  (endoplasmic reticulum)
   Genes: HSD17B7
   Evidence: PMID 10544267, 12732193, 12829805

43. Biosynthesis of Steroids Enzyme Catalyzed
   2 H2O + 4alpha-methylzymosterol -> CO2 + 6 H+ + zymosterol  (endoplasmic reticulum)
   Evidence: PMID 11108725

44. C-3 Sterol Dehydrogenase (4-Methylzymosterol)
   NAD+ + 4alpha-carboxy-4beta-methyl-5alpha-cholesta-8,24-dien-3beta-ol -> CO2 + H+ + NADH + 3-keto-4-methylzymosterol  (endoplasmic reticulum)
   Genes: NSDHL
   Evidence: PMID 12829805
   MetaNetX MNXR96410

45. Methylsterol Monooxygenase, EC 1.14.13.72
   H+ + NADPH + 2 O2 + 14-demethyllanosterol -> 2 H2O + NADP+ + 4alpha-carboxy-4beta-methyl-5alpha-cholesta-8,24-dien-3beta-ol  (endoplasmic reticulum)
   Evidence: PMID 14653780, 6299366, 7430141

46. Farnesyl-Diphosphate:Farnesyl-Diphosphate Farnesyltransferase, EC 2.5.1.21
   2 farnesyl-PP -> PPi + presqualene-PP  (endoplasmic reticulum)
   Genes: FDFT1
   Evidence: PMID 11108725, 1527001, 17180682, 7864626, 8509416

47. Presqualene Diphosphate:Farnesyl-Diphosphate Farnesyltransferase, EC 2.5.1.21
   H+ + NADPH + presqualene-PP -> NADP+ + PPi + squalene  (endoplasmic reticulum)
   Genes: FDFT1
   Evidence: PMID 10449533, 1527001, 7864626, 8509416
   Rhea 22233, 22232

48. 7-Dehydrocholesterol Reductase, EC 1.3.1.21
   H+ + NADPH + 7-dehydrodesmosterol <-> NADP+ + desmosterol  (nucleus)
   Genes: DHCR7
   Evidence: PMID 11111101

49. MAR03419, EC 1.1.1.35
   H+ + NADPH + desmosterol <-> NADP+ + cholesterol  (nucleus)
   Evidence: PMID 11111101

50. Delta14-Sterol Reductase, EC 1.3.1.70
   H+ + NADPH + 4,4-Dimethylcholesta-8(9),14-Dien-3Beta-Ol <-> NADP+ + 4,4-dimethyl-5alpha-cholesta-8-en-3-beta-ol  (endoplasmic reticulum)
   Genes: TM7SF2
   Evidence: PMID 11111101
   MetaNetX MNXR103804

51. MAR03536
   3 24,25-dihydrolanosterol + CO2 <-> 2 H2O + 3 4,4-Dimethylcholesta-8(9),14-Dien-3Beta-Ol + 4 One Carbon Unit  (cytosol)
   Evidence: PMID 11111101

52. Delta14-Sterol Reductase, EC 1.3.1.70
   H+ + NADPH + 4,4-Dimethylcholesta-8(9),14-Dien-3Beta-Ol <-> 4,4-dimethyl-5alpha-cholesta-8-en-3-beta-ol + NADP+  (cytosol)
   Genes: TM7SF2
   Evidence: PMID 11111101

53. MAR03598
   CO2 + 3 lanosterol -> 3 4,4-dimethyl-5alpha-cholesta-8,14,24-trien-3beta-ol + 2 H2O + 4 One Carbon Unit  (cytosol)
   Evidence: PMID 11111101

54. Hydrolysis of 1-Gamma-Linolenoyl-Cholesterol, Cholesterol-Ester (18:3, Delta 6, 9, 12), EC 3.1.1.13
   H2O + 1-Gamma-Linolenoyl-Cholesterol, Cholesterol-Ester (18:3, Delta 6, 9, 12) -> cholesterol + gamma-linolenate + H+  (lysosome)
   Genes: LIPA or CEL
   Evidence: PMID 377822

55. Hydrolysis of 1-Linoleoyl-Cholesterol, Cholesterol-Ester (18:2, Delta 9, 12), EC 3.1.1.13
   H2O + 1-Linoleoyl-Cholesterol, Cholesterol-Ester (18:2, Delta 9, 12) -> cholesterol + H+ + linoleate  (lysosome)
   Genes: LIPA or CEL
   Evidence: PMID 377822

56. Hydrolysis of 1-Vaccenoyl-Cholesterol, Cholesterol-Ester (18:1, Delta 11), EC 3.1.1.13
   H2O + 1-Vaccenoyl-Cholesterol, Cholesterol-Ester (18:1, Delta 11) -> cholesterol + cis-vaccenic acid + H+  (lysosome)
   Genes: LIPA or CEL
   Evidence: PMID 377822

57. Hydrolysis of 1-Timnodnoyl-Cholesterol, Cholesterol-Ester (20:5, Delta 5, 8, 11, 14, 17), EC 3.1.1.13
   H2O + 1-Timnodnoyl-Cholesterol, Cholesterol-Ester (20:5, Delta 5,8,11,14,17) -> cholesterol + EPA + H+  (lysosome)
   Genes: LIPA or CEL
   Evidence: PMID 377822

58. Hydrolysis of Cholesteryl Arachidonate, Cholesterol-Ester (20:4, Delta 5, 8, 11, 14), EC 3.1.1.13
   H2O + Cholesteryl Arachidonate, Cholesterol-Ester (20:4, Delta 5,8,11,14) -> arachidonate + cholesterol + H+  (lysosome)
   Genes: LIPA or CEL
   Evidence: PMID 377822

59. Hydrolysis of Cholesteryl Docosahexanoate, Cholesterol-Ester (22:6, Delta 4, 7, 10, 13, 16, 19), EC 3.1.1.13
   H2O + Cholesteryl Docosahexanoate, Cholesterol-Ester (22:6, Delta 4,7,10,13,16,19) -> cholesterol + DHA + H+  (lysosome)
   Genes: LIPA or CEL
   Evidence: PMID 377822

60. Formation of Mevalonate-Lactone
   (R)-mevalonate + H+ -> H2O + Mevalonate-Lactone  (cytosol)
   Evidence: PMID 11522061

Genes: HMGCS1, MVD, GGPS1, FDPS, CYP27A1, DHCR24, AACS, HMGCL, HMGCLL1, ACAT2, HMGCR, TM7SF2, NSDHL, HSD17B4, MSMO1, DHCR7, EBP, IDI1, IDI2, CYP4F8, LSS, SC5D, CYP7A1, MVK, PMVK, SQLE, FDFT1, CYP51A1, HSD17B7, LIPA, CEL

Subsystem: Cholesterol metabolism